Tetracycline biosynthesis in Tropheryma whipplei (strain Twist)
Subsystem of Path2Models BMID000000140328, a genome-scale metabolic model of Tropheryma whipplei (strain Twist). It holds 1 reaction and 1 gene.
The model assigns no subsystems; reactions are grouped by the KEGG pathway of their KEGG reaction, so a group may be only a fragment of its pathway. Arrows are two-way because the pipeline did not curate directions.

reaction | equation | compartment | EC | gene rule | PMID
MNXR358_i: Acetyl-CoA:carbon-dioxide ligase (ADP-forming) | H(+) + malonyl-CoA(5-) + ADP + phosphate <=> acetyl-CoA(4-) + ATP + bicarbonate | intracellular | 6.4.1.2 | TWT020 | -